One subsystem of R_gnavus (DriesClose/Validation-PaRMMoSaHN), a genome-scale metabolic model of an organism or community that the file does not name: 5 reactions and 3 genes.

reaction | equation | compartment | EC | gene rule | PMID
L-Aspartic acid:oxygen oxidoreductase (deaminating) | H2O + O2 + L-Aspartate => H2O2 + NH3 + Oxaloacetate | cytosol | 1.4.3.16 | BPNJPA_15110 | -
L-aspartate:oxygen oxidoreductase | O2 + L-Aspartate => H+ + H2O2 + Iminoaspartate | cytosol | 1.4.3.16 | BPNJPA_15110 | -
glycerone phosphate:iminosuccinate alkyltransferase (cyclizing) | Iminoaspartate + Glycerone-phosphate => 2 H2O + Phosphate + Quinolinate | cytosol | 2.5.1.72 | BPNJPA_15115 | -
Nicotinate-nucleotide:pyrophosphate phosphoribosyltransferase (carboxylating) | H+ + PRPP + Quinolinate => PPi + CO2 + Nicotinate ribonucleotide | cytosol | 2.4.2.19 | BPNJPA_15105 | -
L-aspartate : fumarate oxidoreductase (deaminating) | L-Aspartate + Fumarate => H+ + Iminoaspartate + Succinate | cytosol | 1.4.3.16 | BPNJPA_15110 | -

Genes: BPNJPA_15110, BPNJPA_15105, BPNJPA_15115

Subsystem: nicotine biosynthesis